One subsystem of AGORA2 Pseudomonas stutzeri TS44, a genome-scale metabolic model of Pseudomonas stutzeri TS44, version 2.01: 9 reactions and 19 genes.
Reactions are grouped by the subsystem they have in other AGORA2 strains.

reaction | equation | compartment | EC | gene rule | PMID
Acetyl Coenzyme A C-Acetyltransferase | 2 Acetyl-CoA <=> Acetoacetyl-CoA + CoA | cytoplasm | 2.3.1.9 | YO5_RS14650 or YO5_RS10685 or YO5_RS19775 or YO5_RS18665 or YO5_RS11010 or YO5_RS11075 or YO5_RS14685 or YO5_RS09900 or YO5_RS14650 or YO5_RS14685 or YO5_RS09900 or YO5_RS11075 or YO5_RS10685 or YO5_RS19775 or YO5_RS18665 | -
anthranilate synthase | chorismate + L-glutamine => anthranilate + L-glutamate + H+ + Pyruvate | cytoplasm | 4.1.3.27 | 477228.3.3056_2.peg or 477228.3.3313_1.peg | -
anthranilate phosphoribosyltransferase | anthranilate + 5-Phospho-alpha-D-ribose 1-diphosphate => Diphosphate + N-(5-Phospho-D-ribosyl)anthranilate | cytoplasm | 2.4.2.18 | 477228.3.3055_5.peg | -
phosphoribosylanthranilate isomerase | N-(5-Phospho-D-ribosyl)anthranilate <=> 1-(2-Carboxyphenylamino)-1-deoxy-D-ribulose 5-phosphate | cytoplasm | 5.3.1.24 | 477228.3.1402_6.peg | -
indole-3-glycerol-phosphate synthase | 1-(2-Carboxyphenylamino)-1-deoxy-D-ribulose 5-phosphate + H+ => C-(3-Indolyl)-glycerol 3-phosphate + CO2 + H2O | cytoplasm | 4.1.1.48 | 477228.3.3054_9.peg | -
tryptophan synthase (indoleglycerol phosphate) | C-(3-Indolyl)-glycerol 3-phosphate + L-serine => Glyceraldehyde 3-phosphate + H2O + L-tryptophan | cytoplasm | 4.2.1.20 | 477228.3.1865_11.peg or 477228.3.1866_10.peg | -
(1S,2R)-1-C-(indol-3-yl)glycerol 3-phosphate | C-(3-Indolyl)-glycerol 3-phosphate <=> Glyceraldehyde 3-phosphate + Indole | cytoplasm | 4.2.1.20 | YO5_RS09205 and YO5_RS09200 | -
tryptophan synthase (indole) | Indole + L-serine => H2O + L-tryptophan | cytoplasm | 4.2.1.122, 4.2.1.20 | YO5_RS09205 and YO5_RS09200 | -
anthranilate synthase 2 | chorismate + Ammonium => anthranilate + H2O + H+ + Pyruvate | cytoplasm | 4.1.3.27 | YO5_RS15220 and YO5_RS16530 | -

Subsystem: Tryptophan metabolism